# Oxidative phosphorylation - Mannheimia varigena USDA-ARS-USMARC-1296
KEGG pathway mvi00190
Organism: Mannheimia varigena USDA-ARS-USMARC-1296 (Prokaryotes > Bacteria > other Gammaproteobacteria > Mannheimia)
Genes are placed on KEGG's reference pathway by orthology. The organism may not use every step.
Class: Metabolism > Energy metabolism

[Reactions]
- Succinate + Quinone => Fumarate + Hydroquinone. Quinone + Succinate <=> Hydroquinone + Fumarate (R02164, EC 1.3.5.1). Catalysed by succinate dehydrogenase flavoprotein subunit: X808_690; succinate dehydrogenase iron-sulfur subunit: X808_700; succinate dehydrogenase subunit C: X808_710; succinate dehydrogenase subunit D: X808_720.

[Other genes on the map]
- X808_6490: NADH dehydrogenase [K03885; EC 1.6.5.9]
- X808_14630: Cytochrome d ubiquinol oxidase subunit 1 [K00425; EC 7.1.1.7]
- X808_14620: Cytochrome d ubiquinol oxidase, subunit II [K00426; EC 7.1.1.7]
- X808_80: ATP synthase subunit alpha [K02111; EC 7.1.2.2, 7.2.2.1]
- X808_100: ATP synthase subunit beta [K02112; EC 7.1.2.2, 7.2.2.1]
- X808_90: ATP synthase gamma chain [K02115]
- X808_70: ATP synthase subunit delta [K02113]
- X808_110: ATP synthase epsilon chain [K02114]
- X808_40: F0F1-type ATP synthase, alpha subunit [K02108]
- X808_60: ATP synthase subunit b [K02109]
- X808_50: ATP synthase subunit c [K02110]
- X808_19240: Inorganic pyrophosphatase 2 [K01507; EC 3.6.1.1]

[Modules complete in this genome]
- Fumarate reductase, prokaryotes (M00150)
- F-type ATPase, prokaryotes and chloroplasts (M00157)
